Aminosugar metabolism in Bacteroides uniformis dnLKV2
Subsystem of AGORA2 Bacteroides uniformis dnLKV2, a genome-scale metabolic model of Bacteroides uniformis dnLKV2, version 2.01. It holds 22 reactions and 52 genes.

1. N-acetylgalactosamine kinase (6-phosphate), EC 2.7.1.157
   N-acetyl-D-galactosamine + ATP -> N-Acetyl-D-galactosamine 6-phosphate + ADP + H+  (cytosol)

2. N-acetylgalactosamine-6-phosphate amidohydrolase, EC 3.5.1.25
   N-Acetyl-D-galactosamine 6-phosphate + H2O -> Acetate + D-galactosamine-6-phosphate  (cytosol)

3. Galactosamine-6-phosphate deaminase
   D-galactosamine-6-phosphate + H2O -> Ammonium + D-Tagatose 6-phosphate  (cytosol)
   Genes: WP_016273754.1

4. N-Acetylneuraminate 9-Phosphate Pyruvate-Lyase (Pyruvate-Phosphorylating), EC 2.5.1.57
   N-acetyl-D-mannosamine 6-phosphate(2-) + H2O + Phosphoenolpyruvate -> N-Acetylneuraminate 9-phosphate + phosphate  (cytosol)
   Genes: WP_016272237.1

5. Hexosaminidase, EC 3.2.1.52
   N,N-diacetylchitobiose + H2O <-> 2 N-acetyl-D-glucosamine  (cytosol)
   Genes: C801_RS07650 or C801_RS05050 or C801_RS00125 or C801_RS08745 or C801_RS09725 or C801_RS15565 or C801_RS15560 or C801_RS05200

6. N-Acetylglucosamine 2-Epimerase, EC 5.1.3.8
   N-acetyl-D-glucosamine <-> N-acetyl-D-mannosamine  (cytosol)
   Genes: C801_RS15405 or C801_RS02390 or C801_RS02450 or WP_016272595.1 or C801_RS05015

7. N-acetylneuraminate synthase, EC 2.5.1.56, 4.1.3.19
   N-acetyl-D-mannosamine + H2O + Phosphoenolpyruvate -> N-acetylneuraminate + phosphate  (cytosol)
   Genes: C801_RS12770 or WP_016272237.1

8. N-Acetylneuraminate lyase, EC 4.1.3.3
   N-acetylneuraminate -> N-acetyl-D-mannosamine + Pyruvate  (cytosol)
   Genes: (C801_RS13190 or WP_016273668.1) or (WP_016273668.1 or C801_RS13190)

9. UDP-N-acetyl-D-glucosamine 2-epimerase (Hydrolysis), EC 3.2.1.183, 5.1.3.14, 5.1.3.7
   H2O + UDP-N-acetyl-alpha-D-glucosamine(2-) <-> N-acetyl-D-mannosamine + H+ + UDP  (cytosol)
   Genes: WP_016273697.1 or C801_RS18675 or WP_016272698.1 or WP_016273601.1 or C801_RS12820 or C801_RS05975 or C801_RS13350 or WP_016274355.1

10. N-Acetyl-D-glucosamine amidohydrolase
   N-acetyl-D-glucosamine + H2O -> Acetate + D-Glucosamine  (cytosol)
   Genes: C801_RS04895

11. Hexokinase (D-Glucosamine:ATP), EC 2.7.1.1, 2.7.1.8
   ATP + D-Glucosamine -> ADP + D-Glucosamine 6-phosphate + H+  (cytosol)

12. Glucosamine-6-Phosphate Deaminase, EC 3.5.99.6
   D-Glucosamine 6-phosphate + H2O -> D-Fructose 6-phosphate + Ammonium  (cytosol)
   Genes: WP_016272971.1 or C801_RS16315 or C801_RS11250 or C801_RS07815 or WP_005826674.1 or WP_005835260.1

13. Glutamine-Fructose-6-Phosphate Transaminase, EC 2.6.1.16
   D-Fructose 6-phosphate + L-glutamine -> D-Glucosamine 6-phosphate + L-glutamate  (cytosol)
   Genes: 1235787.3.3076.peg

14. N-Acetylglucosamine Kinase, EC 2.7.1.59
   N-acetyl-D-glucosamine + ATP -> N-acetyl-D-glucosamine 6-phosphate(2-) + ADP + H+  (cytosol)

15. N-Acetylglucosamine-6-Phosphate Deacetylase, EC 3.5.1.25
   N-acetyl-D-glucosamine 6-phosphate(2-) + H2O -> Acetate + D-Glucosamine 6-phosphate  (cytosol)
   Genes: C801_RS11255 or WP_016273389.1

16. CDPglucose 4,6-hydro-lyase, EC 4.2.1.45
   CDPglucose -> CDP-4-dehydro-6-deoxy-D-glucose + H2O  (cytosol)
   Genes: WP_016271989.1 or C801_RS00190

17. UDPglucosamine 4-epimerase
   UDP-glucosamine <-> UDP-galactosamine  (cytosol)
   Genes: C801_RS12875 or QWU49_RS16790 [WP_005831335.1] or C801_RS13370 or C801_RS11820 or WP_005836990.1 or C801_RS13445 or C801_RS13290

18. UDP-N-acetylglucosamine 2-epimerase, EC 5.1.3.14
   UDP-N-acetyl-alpha-D-glucosamine(2-) <-> UDP-N-acetyl-D-mannosamine  (cytosol)
   Genes: C801_RS18675 or WP_016273697.1 or WP_016272698.1 or WP_016273601.1 or C801_RS12820 or C801_RS13350 or C801_RS05975 or WP_016274355.1

19. beta-1,4-N-acetylmannosaminyltransferase, EC 2.4.1.187
   UDP-N-acetyl-D-mannosamine + Undecaprenyl diphospho N-acetyl-glucosamine <-> N-Acetyl-beta-D-mannosaminyl-1,4-N-acetyl-D- glucosaminyldiphosphoundecaprenol + H+ + UDP  (cytosol)
   Genes: C801_RS11760

20. UDP-N-Acetylglucosamine 4-Epimerase, EC 5.1.3.7
   UDP-N-acetyl-alpha-D-glucosamine(2-) <-> UDP-N-acetyl-D-galactosamine(2-)  (cytosol)
   Genes: C801_RS13290 or WP_005836990.1 or C801_RS11820 or C801_RS13445 or C801_RS13370 or QWU49_RS16790 [WP_005831335.1] or C801_RS12875

21. UDP-N-acetylglucosamine acyltransferase, EC 2.3.1.129
   (R)-3-Hydroxytetradecanoyl-[acyl-carrier protein] + UDP-N-acetyl-alpha-D-glucosamine(2-) <-> acyl carrier protein + UDP-3-O-(3-hydroxytetradecanoyl)-N-acetylglucosamine  (cytosol)
   Genes: lpxA [WP_005823711.1] or C801_RS01230 or C801_RS04890 or WP_016272091.1

22. UDP-N-acetylglucosamine 1-carboxyvinyltransferase (EC 2.5.1.7)
   Phosphoenolpyruvate + UDP-N-acetyl-alpha-D-glucosamine(2-) <-> phosphate + UDP-N-acetyl-3-O-(1-carboxyvinyl)-D-glucosamine  (cytosol)
   Genes: WP_005833020.1 or C801_RS07705